Naphthalene degradation in Trichodesmium erythraeum IMS101
Subsystem of KBase model GCF_000014265.1, a genome-scale metabolic model of Trichodesmium erythraeum IMS101. It holds 3 reactions and 1 gene.
The model file names no subsystems; reactions are grouped by the subsystem or pathway that their identifiers have in BiGG, VMH, KEGG or MetaCyc, so a group may be only a fragment of its pathway.

1. salicylate,NADH:oxygen oxidoreductase (1-hydroxylating,decarboxylating), EC 1.14.13.1
   NADH + O2 + 2 H+ + 3-Methylsalicylate => H2O + NAD + CO2 + 3-Methylcatechol  (cytosol)
   Genes: TERY_RS10310
   KEGG R06915

2. salicylate,NADH:oxygen oxidoreductase (1-hydroxylating,decarboxylating), EC 1.14.13.1
   NADH + O2 + 2 H+ + m-Cresotic acid => H2O + NAD + CO2 + 4-Methylcatechol  (cytosol)
   Genes: TERY_RS10310
   KEGG R06939

3. salicylate,NADH:oxygen oxidoreductase (1-hydroxylating,decarboxylating), EC 1.14.13.1
   NADH + O2 + 2 H+ + 4-Hydroxymethylsalicylate => H2O + NAD + CO2 + 4-Hydroxymethylcatechol  (cytosol)
   Genes: TERY_RS10310
   KEGG R06936